filtered-Reactions.tbl (DriesClose/Validation-PaRMMoSaHN): D-galactosamine and N-acetyl-D-galactosamine degradation
Organism: an organism or community that the file does not name
3 reactions and 2 genes.

reaction | equation | compartment | EC | gene rule | PMID
D-tagatose 1,6-bisphosphate D-glyceraldehyde-3-phosphate-lyase (glycerone-phosphate-forming) | D-Tagatose 1,6-biphosphate ⇌ Glycerone-phosphate + Glyceraldehyde3-phosphate | cytosol | 4.1.2.40 | MAHDIM_11065 | -
N-Acetyl-D-glucosamine-6-phosphate amidohydrolase | H2O + N-Acetyl-D-glucosamine 6-phosphate → Acetate + D-Glucosamine phosphate | cytosol | 3.5.1.25, 3.5.1.80 | MAHDIM_07595 | -
N-Acetyl-D-galactosamine 6-phosphate amidohydrolase | H2O + N-Acetyl-D-galactosamine 6-phosphate ⇌ Acetate + D-Galactosamine 6-phosphate | cytosol | 3.5.1.25, 3.5.1.80 | MAHDIM_07595 | -